Lactobacillus reuteri lpuph (Tjmoutinho/Lactobacillus): Ubiquinone and other terpenoid-quinone biosynthesis
Organism: Limosilactobacillus reuteri subsp. murium
10 reactions and 6 genes.
The model file names no subsystems; reactions are grouped by the subsystem or pathway that their identifiers have in BiGG, VMH, KEGG or MetaCyc, so a group may be only a fragment of its pathway.

1. L-Tyrosine:2-oxoglutarate aminotransferase (rxn00527_c), EC 2.6.1.1, 2.6.1.5, 2.6.1.57
   2-Oxoglutarate + L-Tyrosine <=> L-Glutamate + p-hydroxyphenylpyruvate  (cytosol)
   Genes: 863368_._3_._peg_._1648 or 863368_._3_._peg_._346 or 863368_._3_._peg_._874

2. (1R,6R)-6-hydroxy-2-succinylcyclohexa-2,4-diene-1-carboxylate hydrolyase (2-succinylbenzoate-forming) (rxn02832_c), EC 4.2.1.113
   SHCHC => H2O + Succinylbenzoate  (cytosol)
   Genes: 863368_._3_._peg_._1247

3. O-Succinylbenzoate:CoA ligase (AMP-forming) (rxn02831_c), EC 6.2.1.26
   ATP + CoA + Succinylbenzoate => PPi + AMP + H+ + Succinylbenzoyl-CoA  (cytosol)
   Genes: 863368_._3_._peg_._812

4. 4-(2-carboxyphenyl)-4-oxobutanoyl-CoA dehydratase (cyclizing) (rxn05024_c), EC 4.1.3.36
   H+ + Succinylbenzoyl-CoA => H2O + 1,4-Dihydroxy-2-naphthoyl-CoA  (cytosol)
   Genes: 863368_._3_._peg_._813

5. rxn03397_c, EC 2.1.1.201
   S-Adenosyl-L-methionine + 2-Octaprenyl-6-methoxy-1,4-benzoquinone => S-Adenosyl-homocysteine + H+ + 2-Octaprenyl-3-methyl-6-methoxy-1,4-benzoquinone  (cytosol)

6. 2-Octaprenyl-3-methyl-6-methoxy-1,4-benzoquinone ,NADPH2:oxygen oxidoreductase (rxn04139_c), EC 1.14.13.-
   NADPH + O2 + H+ + 2-Octaprenyl-3-methyl-6-methoxy-1,4-benzoquinone => H2O + NADP + 2-Octaprenyl-3-methyl-5-hydroxy-6-methoxy-1,4-benzoquinone  (cytosol)

7. 3-demethylubiquinone-9 3-o-methyltransferase (rxn11946_c), EC 2.1.1.64
   S-Adenosyl-L-methionine + 2-Octaprenyl-3-methyl-5-hydroxy-6-methoxy-1,4-benzoquinone => S-Adenosyl-homocysteine + H+ + Ubiquinone-8  (cytosol)

8. S-adenosyl-L-methionine:3-(all-trans-octaprenyl)benzene-1,2-diol 2-O-methyltransferase (rxn03395_c), EC 2.1.1.222
   S-Adenosyl-L-methionine + 2-Octaprenyl-6-hydroxyphenol => S-Adenosyl-homocysteine + H+ + 2-Octaprenyl-6-methoxyphenol  (cytosol)

9. all-trans-octaprenyl-diphosphate:4-hydroxybenzoate 3-octaprenyltransferase (rxn03893_c), EC 2.5.1.-, 2.5.1.39
   4-Hydroxybenzoate + Farnesylfarnesylgeraniol => PPi + H+ + 3-Octaprenyl-4-hydroxybenzoate  (cytosol)

10. 3-octaprenyl-4-hydroxybenzoate carboxy-lyase (rxn03393_c), EC 4.1.1.-
   H+ + 3-Octaprenyl-4-hydroxybenzoate => CO2 + 2-Octaprenylphenol  (cytosol)